Citrate cycle (TCA cycle) - Pseudomonas sp. LPH1
KEGG pathway pslp00020
Organism: Pseudomonas sp. LPH1 (Prokaryotes > Bacteria > other Gammaproteobacteria > Pseudomonas)
Derived from the reference map by orthology, which does not show that the pathway is active here.
Only part of this genome's gene assignments is listed here.
Class: Metabolism > Carbohydrate metabolism

Reactions
Pyruvate + Thiamin diphosphate => 2-(alpha-Hydroxyethyl)thiamine diphosphate. Pyruvate + Thiamin diphosphate <=> 2-(alpha-Hydroxyethyl)thiamine diphosphate + CO2 (R00014, EC 1.2.4.1). Catalysed by pyruvate dehydrogenase E1 component: BHQ29_19410.
2-(alpha-Hydroxyethyl)thiamine diphosphate + Enzyme N6-(lipoyl)lysine <=> [Dihydrolipoyllysine-residue acetyltransferase] S-acetyldihydrolipoyllysine + Thiamin diphosphate (R03270, EC 1.2.4.1). Catalysed by pyruvate dehydrogenase E1 component: BHQ29_19410.
Pyruvate => Oxaloacetate. ATP + Pyruvate + HCO3- <=> ADP + Orthophosphate + Oxaloacetate (R00344, EC 6.4.1.1). Catalysed by pyruvate carboxylase subunit A: BHQ29_23175.

Modules complete in this genome
Methylcitrate cycle (M00982)
